Phenylalanine metabolism in an organism or community that the file does not name
Subsystem of Tepidimicrobiaceae_MAG_08_testmultiplegenomes (TheMEMOLab/SalmonMicrobialGenomeAtlas_SMGA), a genome-scale metabolic model of an organism or community that the file does not name. It holds 9 reactions and 11 genes.

- D-Erythrose 4-phosphate + H2O + Phosphoenolpyruvate -> 2-Dehydro-3-deoxy-D-arabino-heptonate 7-phosphate + phosphate in the cytosol. 3-deoxy-D-arabino-heptulosonate 7-phosphate synthetase (EC 2.5.1.54), encoded by Tepidimicrobiaceae_MAG_08__testmultiplegenomes.RAST.CDS.1420.
- 2-Dehydro-3-deoxy-D-arabino-heptonate 7-phosphate -> 3-Dehydroquinate + phosphate in the cytosol. 3-dehydroquinate synthase (EC 4.2.3.4), encoded by Tepidimicrobiaceae_MAG_08__testmultiplegenomes.RAST.CDS.1083.
- 3-Dehydroquinate -> 3-Dehydroshikimate + H2O in the cytosol. 3-dehydroquinate dehydratase, irreversible (EC 4.2.1.10), encoded by Tepidimicrobiaceae_MAG_08__testmultiplegenomes.RAST.CDS.1588.
- 3-Dehydroshikimate + H+ + NADPH <-> NADP+ + Shikimate in the cytosol. shikimate dehydrogenase (EC 1.1.1.25, 1.1.1.282), encoded by Tepidimicrobiaceae_MAG_08__testmultiplegenomes.RAST.CDS.55.
- ATP + Shikimate -> ADP + H+ + Shikimate 5-phosphate in the cytosol. shikimate kinase (EC 2.7.1.71), encoded by Tepidimicrobiaceae_MAG_08__testmultiplegenomes.RAST.CDS.1589.
- Phosphoenolpyruvate + Shikimate 5-phosphate <-> 5-O-(1-Carboxyvinyl)-3-phosphoshikimate + phosphate in the cytosol. 3-phosphoshikimate 1-carboxyvinyltransferase (EC 2.5.1.19), encoded by Tepidimicrobiaceae_MAG_08__testmultiplegenomes.RAST.CDS.1084.
- 5-O-(1-Carboxyvinyl)-3-phosphoshikimate -> chorismate + phosphate in the cytosol. chorismate synthase (EC 4.2.3.5), encoded by Tepidimicrobiaceae_MAG_08__testmultiplegenomes.RAST.CDS.1082.
- chorismate -> Prephenate in the cytosol. chorismate mutase (EC 5.4.99.5), encoded by Tepidimicrobiaceae_MAG_08__testmultiplegenomes.RAST.CDS.1538.
- 2-Oxoglutarate + L-phenylalanine <-> L-glutamate + keto-phenylpyruvate in the cytosol. Phenylalanine Transaminase (EC 2.6.1.1, 2.6.1.5, 2.6.1.57), encoded by (Tepidimicrobiaceae_MAG_08__testmultiplegenomes.RAST.CDS.624 and Tepidimicrobiaceae_MAG_08__testmultiplegenomes.RAST.CDS.624) or (Tepidimicrobiaceae_MAG_08__testmultiplegenomes.RAST.CDS.1182 or Tepidimicrobiaceae_MAG_08__testmultiplegenomes.RAST.CDS.1520).